A KEGG organism pathway
Organism: Arthrobacter sp. PAMC 25486 (Prokaryotes > Bacteria > Actinomycetota > Arthrobacter)
Derived from the reference map by orthology, which does not show that the pathway is active here.

Reaction sequence 1 (genes listed for only part of it):
Step 1: Phenylacetic acid => Phenylacetyl-CoA. ATP + Phenylacetic acid + CoA <=> AMP + Diphosphate + Phenylacetyl-CoA (R02539, EC 6.2.1.30). Catalysed by phenylacetate-CoA ligase: ART_2318.
Step 2: Phenylacetyl-CoA => 2-(1,2-Epoxy-1,2-dihydrophenyl)acetyl-CoA. Phenylacetyl-CoA + Oxygen + NADPH + H+ <=> 2-(1,2-Epoxy-1,2-dihydrophenyl)acetyl-CoA + H2O + NADP+ (R09838, EC 1.14.13.149). Catalysed by ring-1,2-phenylacetyl-CoA epoxidase subunit PaaA: ART_2316; ring-1,2-phenylacetyl-CoA epoxidase subunit PaaB: ART_2315; ring-1,2-phenylacetyl-CoA epoxidase subunit PaaC: ART_2314; ring-1,2-phenylacetyl-CoA epoxidase subunit PaaD: ART_2313; ring-1,2-phenylacetyl-CoA epoxidase subunit PaaE: ART_2312.
Step 3: 2-(1,2-Epoxy-1,2-dihydrophenyl)acetyl-CoA => 2-Oxepin-2(3H)-ylideneacetyl-CoA. Reaction R09837. No gene is listed for this step.
Step 4: 2-Oxepin-2(3H)-ylideneacetyl-CoA => 3-Oxo-5,6-dehydrosuberyl-CoA semialdehyde. 2-Oxepin-2(3H)-ylideneacetyl-CoA + H2O <=> 3-Oxo-5,6-dehydrosuberyl-CoA semialdehyde (R09836, EC 3.3.2.12). Catalysed by oxepin-CoA hydrolase / 3-oxo-5,6-dehydrosuberyl-CoA semialdehyde dehydrogenase: ART_2322.
Step 5: 3-Oxo-5,6-dehydrosuberyl-CoA semialdehyde => 3-Oxo-5,6-dehydrosuberyl-CoA. 3-Oxo-5,6-dehydrosuberyl-CoA semialdehyde + NADP+ + H2O <=> 3-Oxo-5,6-dehydrosuberyl-CoA + NADPH + H+ (R09820, EC 1.2.1.91). Catalysed by oxepin-CoA hydrolase / 3-oxo-5,6-dehydrosuberyl-CoA semialdehyde dehydrogenase: ART_2322.
Step 6: 3-Oxo-5,6-dehydrosuberyl-CoA => 5-Carboxy-2-pentenoyl-CoA. Reaction R09839. No gene is listed for this step.
Step 7: 5-Carboxy-2-pentenoyl-CoA => (3S)-3-Hydroxyadipyl-CoA. Reaction R06942. No gene is listed for this step.
Step 8: (3S)-3-Hydroxyadipyl-CoA => 3-Oxoadipyl-CoA. (3S)-3-Hydroxyadipyl-CoA + NAD+ <=> 3-Oxoadipyl-CoA + NADH + H+ (R06941, EC 1.1.1.157). Catalysed by 3-hydroxybutyryl-CoA dehydrogenase: ART_3797, ART_2323, ART_3572.
Step 9: 3-Oxoadipyl-CoA => Succinyl-CoA. Reaction R00829. No gene is listed for this step.

Further reactions:
- trans-Cinnamate => cis-3-(3-Carboxyethenyl)-3,5-cyclohexadiene-1,2-diol. trans-Cinnamate + Oxygen + NADH + H+ <=> cis-3-(3-Carboxyethenyl)-3,5-cyclohexadiene-1,2-diol + NAD+ (R06783, EC 1.14.12.19). Catalysed by 3-phenylpropionate/trans-cinnamate dioxygenase ferredoxin reductase component: ART_1724, ART_0347; 3-phenylpropionate/trans-cinnamate dioxygenase ferredoxin component: ART_0722.
- Phenylpropanoate => cis-3-(Carboxy-ethyl)-3,5-cyclo-hexadiene-1,2-diol. Phenylpropanoate + Oxygen + NADH + H+ <=> cis-3-(Carboxy-ethyl)-3,5-cyclo-hexadiene-1,2-diol + NAD+ (R06782, EC 1.14.12.19). Catalysed by 3-phenylpropionate/trans-cinnamate dioxygenase ferredoxin reductase component: ART_1724, ART_0347; 3-phenylpropionate/trans-cinnamate dioxygenase ferredoxin component: ART_0722.
- Phenylacetyl-CoA => Phenylacetic acid. Phenylacetyl-CoA + H2O <=> Phenylacetic acid + CoA (R09840, EC 3.1.2.-). Catalysed by acyl-CoA thioesterase: ART_2317.
- Phenylpyruvate <=> L-Phenylalanine. L-Phenylalanine + 2-Oxoglutarate <=> Phenylpyruvate + L-Glutamate (R00694, EC 2.6.1.1, 2.6.1.9). Catalysed by aspartate aminotransferase: ART_2148; histidinol-phosphate aminotransferase: ART_2856, ART_4306, ART_1229.
- D-Phenylalanine => Phenylpyruvate. D-Phenylalanine + H2O + Quinone <=> Phenylpyruvate + Ammonia + Hydroquinone (R01374, EC 1.4.5.1). Catalysed by D-amino-acid dehydrogenase: ART_3103.

This pathway is Phenylalanine metabolism - Arthrobacter sp. PAMC 25486.
KEGG pathway arm00360
Class: Metabolism > Amino acid metabolism
